Transport in an organism or community that the file does not name
Subsystem of ModelinRefCondition_cmp (SystemsBioinformatics/cbmpy), a genome-scale metabolic model of an organism or community that the file does not name. It holds 35 reactions.
The model file names no subsystems; reactions are grouped by the subsystem or pathway that their identifiers have in BiGG, VMH, KEGG or MetaCyc, so a group may be only a fragment of its pathway.

1. ETOHtpp
   Ethanol [periplasm] <-> Ethanol [cytosol]

2. D-fructose transport in via proton symport (periplasm)
   H+ [periplasm] + D-Fructose [periplasm] -> H+ [cytosol] + D-Fructose [cytosol]

3. sucrose ABC transporter (periplasm)
   ATP [cytosol] + H2O [cytosol] + Sucrose [periplasm] -> ADP [cytosol] + H+ [cytosol] + Phosphate [cytosol] + Sucrose [cytosol]

4. pyruvate transport via diffusion (periplasm to cytosol)
   H+ [periplasm] + Pyruvate [periplasm] <-> H+ [cytosol] + Pyruvate [cytosol]

5. spermidine transport in via proton symport
   H+ [periplasm] + Spermidine [periplasm] -> H+ [cytosol] + Spermidine [cytosol]

6. alpha-ketoglutarate transport via diffusion (periplasm to cytosol)
   H+ [periplasm] + 2-Oxoglutarate [periplasm] <-> H+ [cytosol] + 2-Oxoglutarate [cytosol]

7. Cobalt (Co+2) ABC transporter (periplasm)
   ATP [cytosol] + H2O [cytosol] + Co2+ [periplasm] -> ADP [cytosol] + H+ [cytosol] + Phosphate [cytosol] + Co2+ [cytosol]

8. ARGDH
   H2O [cytosol] + L-Arginine [cytosol] + FAD [cytosol] -> Ammonium [cytosol] + 5-Guanidino-2-oxopentanoate [cytosol] + FADH2 [extracellular space]

9. Photon transport ext
   Photon [extracellular space] <-> Photon [periplasm]

10. Photon transport pp
   Photon [periplasm] <-> Photon [cytosol]

11. Copper (Cu+2) ABC transporter (periplasm)
   ATP [cytosol] + H2O [cytosol] + Cu2+ [periplasm] -> ADP [cytosol] + H+ [cytosol] + Phosphate [cytosol] + Cu2+ [cytosol]

12. Copper (Cu+2) ABC transporter (periplasm), EC 3.6.3, 3.6.3.4
   ATP [cytosol] + H2O [cytosol] + Cu2+ [cytosol] -> ADP [cytosol] + H+ [cytosol] + Phosphate [cytosol] + Cu2+ [thylakoid lumen]

13. Active co2 transporter facilitator (tilacoide)
   3 H+ [cytosol] + H2O [cytosol] + NADPH [cytosol] + Plastoquinone [thylakoid lumen] + CO2 [periplasm] -> NADP+ [cytosol] + Bicarbonate [cytosol] + 3 H+ [thylakoid lumen] + Plastoquinol [thylakoid lumen]

14. succinate transport via diffusion (periplasm to cytosol)
   H+ [periplasm] + Succinate [periplasm] <-> H+ [cytosol] + Succinate [cytosol]

15. SUCD2pp
   Plastoquinone [periplasm] + FADH2 [extracellular space] -> Plastoquinol [periplasm] + FAD [cytosol]

16. glycine transport via ABC system
   ATP [cytosol] + H2O [cytosol] + Glycine [periplasm] -> ADP [cytosol] + H+ [cytosol] + Phosphate [cytosol] + Glycine [cytosol]

17. Glucosylglycerol transport via diffusion (extracellular to periplasm)
   2-(beta-D-Glucosyl)-sn-glycerol [extracellular space] <-> 2-(beta-D-Glucosyl)-sn-glycerol [periplasm]

18. Glucosylglycerol ABC transporter (periplasm)
   ATP [cytosol] + H2O [cytosol] + 2-(beta-D-Glucosyl)-sn-glycerol [periplasm] -> ADP [cytosol] + H+ [cytosol] + Phosphate [cytosol] + 2-(beta-D-Glucosyl)-sn-glycerol [cytosol]

19. pyruvate transport via diffusion (periplasm to cytosol)
   H+ [periplasm] + Citrate [periplasm] <-> H+ [cytosol] + Citrate [cytosol]

20. SUCD2u
   Plastoquinone [thylakoid lumen] + FADH2 [extracellular space] -> Plastoquinol [thylakoid lumen] + FAD [cytosol]

21. Ni (Ni+2) transport via diffusion (extracellular to periplasm)
   nickel [extracellular space] <-> nickel [periplasm]

22. Nickle (Ni+2) ABC transporter (periplasm)
   ATP [cytosol] + H2O [cytosol] + nickel [periplasm] -> ADP [cytosol] + H+ [cytosol] + Phosphate [cytosol] + nickel [cytosol]

23. L-serine transport via ABC system (periplasm)
   ATP [cytosol] + H2O [cytosol] + L-Serine [periplasm] -> ADP [cytosol] + H+ [cytosol] + Phosphate [cytosol] + L-Serine [cytosol]

24. NDH2_pp
   H+ [cytosol] + NADH [cytosol] + Plastoquinone [periplasm] -> NAD+ [cytosol] + Plastoquinol [periplasm]

25. Malate transport via diffusion (periplasm to cytosol)
   H+ [periplasm] + L-Malate [periplasm] <-> H+ [cytosol] + L-Malate [cytosol]

26. Potasium transport via diffusion (extracellular to periplasm)
   potassium [extracellular space] <-> potassium [periplasm]

27. Potasium ireversible transport (periplasm)
   H+ [periplasm] + potassium [periplasm] -> H+ [cytosol] + potassium [cytosol]

28. TRAP system glutamate simport (periplasm)
   H+ [periplasm] + L-Glutamate [periplasm] -> H+ [cytosol] + L-Glutamate [cytosol]

29. fumarate transport via diffusion (periplasm to cytosol)
   H+ [periplasm] + Fumarate [periplasm] <-> H+ [cytosol] + Fumarate [cytosol]

30. Active co2 transporter facilitator (periplasm)
   3 H+ [cytosol] + H2O [cytosol] + NADPH [cytosol] + Plastoquinone [periplasm] + CO2 [periplasm] -> NADP+ [cytosol] + Bicarbonate [cytosol] + 3 H+ [periplasm] + Plastoquinol [periplasm]

31. O2 transport (diffusion), pp
   O2 [periplasm] <-> O2 [cytosol]

32. BiomassPept
   Peptidoglycan subunit of Synechocystis sp. PCC8603 [periplasm] + 0.83 ATP [cytosol] + 0.83 H2O [cytosol] -> 0.83 ADP [cytosol] + 0.83 Phosphate [cytosol] + 0.83 H+ [cytosol] + Biomass Peptidoglycan [periplasm]

33. 23DBtex
   butane-2,3-diol [extracellular space] <-> butane-2,3-diol [periplasm]

34. 23DBtpp
   butane-2,3-diol [periplasm] <-> butane-2,3-diol [cytosol]

35. iron (III) transport via ABC system, EC 3.6.3.30
   ATP [cytosol] + H2O [cytosol] + Fe3+ [periplasm] -> ADP [cytosol] + H+ [cytosol] + Phosphate [cytosol] + Fe3+ [cytosol]